GCF_001425355 (apachecolab/GEM-Generation-Pipeline): Cell Envelope Biosynthesis
Organism: an organism or community that the file does not name
38 reactions and 24 genes.
The model file names no subsystems; reactions are grouped by the subsystem or pathway that their identifiers have in BiGG, VMH, KEGG or MetaCyc, so a group may be only a fragment of its pathway.

- (R)-3-Hydroxyoctanoyl-[acyl-carrier protein] → H2O + Trans-Oct-2-enoyl-[acyl-carrier protein] in the cytosol. 3-hydroxyacyl-[acyl-carrier-protein] dehydratase (n-C8:0) (EC 2.3.1.-, 2.3.1.85, 2.3.1.86, 4.2.1.58, 4.2.1.59, 4.2.1.61), encoded by WP_082505021.1.
- H+ + Nicotinamide adenine dinucleotide - reduced + Trans-Oct-2-enoyl-[acyl-carrier protein] → Nicotinamide adenine dinucleotide + Octanoyl-ACP (n-C8:0ACP) in the cytosol. Enoyl-[acyl-carrier-protein] reductase (NADH) (n-C8:0) (EC 2.3.1.-), encoded by WP_055978775.1.
- H2O + Octanoyl-ACP (n-C8:0ACP) → Acyl carrier protein + H+ + Octanoate (n-C8:0) in the cytosol. Fatty-acyl-ACP hydrolase (EC 3.1.2.21), encoded by WP_055983953.1.
- Acyl carrier protein + ATP + Tetradecenoate (n-C14:1) → AMP + Diphosphate + Cis-tetradec-7-enoyl-[acyl-carrier protein] (n-C14:1) in the cytosol. Acyl-[acyl-carrier-protein] synthetase  (n-C14:1) (EC 6.2.1.20), encoded by WP_002976354.1.
- H2O + Cis-tetradec-7-enoyl-[acyl-carrier protein] (n-C14:1) → Acyl carrier protein + H+ + Tetradecenoate (n-C14:1) in the cytosol. Fatty-acyl-ACP hydrolase (EC 3.1.2.14), encoded by WP_055983953.1.
- Acyl carrier protein + ATP + Hexadecenoate (n-C16:1) → AMP + Cis-hexadec-9-enoyl-[acyl-carrier protein] (n-C16:1) + Diphosphate in the cytosol. Acyl-[acyl-carrier-protein] synthetase  (n-C16:1), encoded by WP_002976354.1.
- H2O + Cis-hexadec-9-enoyl-[acyl-carrier protein] (n-C16:1) → Acyl carrier protein + H+ + Hexadecenoate (n-C16:1) in the cytosol. Fatty-acyl-ACP hydrolase (EC 3.1.2.14), encoded by WP_055983953.1.
- Acyl carrier protein + ATP + Dodecanoate (n-C12:0) → AMP + Dodecanoyl-ACP (n-C12:0ACP) + Diphosphate in the cytosol. Acyl-[acyl-carrier-protein] synthetase  (n-C12:0) (EC 6.2.1.), encoded by WP_002976354.1.
- Dodecanoyl-ACP (n-C12:0ACP) + H2O → Acyl carrier protein + Dodecanoate (n-C12:0) + H+ in the cytosol. Fatty-acyl-ACP hydrolase (EC 3.1.2.21), encoded by WP_055983953.1.
- Acyl carrier protein + ATP + Octanoate (n-C8:0) → AMP + Octanoyl-ACP (n-C8:0ACP) + Diphosphate in the cytosol. Acyl-[acyl-carrier-protein] synthetase  (n-C8:0) (EC 6.2.1.), encoded by WP_002976354.1.
- H+ + Nicotinamide adenine dinucleotide phosphate - reduced + Trans-Oct-2-enoyl-[acyl-carrier protein] → Nicotinamide adenine dinucleotide phosphate + Octanoyl-ACP (n-C8:0ACP) in the cytosol. Enoyl-[acyl-carrier-protein] reductase (NADPH) (n-C8:0) (EC 2.3.1.86), encoded by WP_055978775.1.
- 2 D-Alanine + ATP ⇌ ADP + D-Alanyl-D-alanine + H+ + Phosphate in the cytosol. D-alanine-D-alanine ligase (reversible) (EC 6.3.2.4), encoded by WP_055983438.1.
- D-Alanyl-D-alanine + ATP + UDP-N-acetylmuramoyl-L-alanyl-D-gamma-glutamyl-meso-2,6-diaminopimelate → ADP + H+ + Phosphate + UDP-N-acetylmuramoyl-L-alanyl-D-glutamyl-meso-2,6-diaminopimeloyl-D-alanyl-D-alanine in the cytosol. UDP-N-acetylmuramoyl-L-alanyl-D-glutamyl-meso-2,6-diaminopimeloyl-D-alanyl-D-alanine synthetase (EC 6.3.2.10), encoded by WP_055980706.1.
- Undecaprenyl phosphate + UDP-N-acetylmuramoyl-L-alanyl-D-glutamyl-meso-2,6-diaminopimeloyl-D-alanyl-D-alanine → Undecaprenyl-diphospho-N-acetylmuramoyl-L-alanyl-D-glutamyl-meso-2,6-diaminopimeloyl-D-alanyl-D-alanine + UMP in the cytosol. Phospho-N-acetylmuramoyl-pentapeptide-transferase (meso-2,6-diaminopimelate) (EC 2.7.8.13), encoded by WP_055986021.1.
- UDP-N-acetyl-D-glucosamine + Undecaprenyl-diphospho-N-acetylmuramoyl-L-alanyl-D-glutamyl-meso-2,6-diaminopimeloyl-D-alanyl-D-alanine → H+ + Undecaprenyl-diphospho-N-acetylmuramoyl-(N-acetylglucosamine)-L-ala-D-glu-meso-2,6-diaminopimeloyl-D-ala-D-ala + UDP in the cytosol. UDP-N-acetylglucosamine-N-acetylmuramyl-(pentapeptide)pyrophosphoryl-undecaprenol N-acetylglucosamine transferase (EC 2.4.1.227), encoded by WP_055986010.1.
- H2O + Tetradecanoyl-CoA (n-C14:0CoA) → Coenzyme A + H+ + Tetradecanoate (n-C14:0) in the cytosol. Fatty-acid-CoA thioesterase (tetradecanoate) (EC 3.1.2.2), encoded by WP_055986537.1.
- ATP [cytosol] + Coenzyme A [cytosol] + Dodecanoate (n-C12:0) [periplasm] + H+ [periplasm] → AMP [cytosol] + Dodecanoyl-CoA (n-C12:0CoA) [cytosol] + H+ [cytosol] + Diphosphate [cytosol]. Fatty-acid-CoA ligase (dodecanoate transport via vectoral Co-A coupling), no gene assigned.
- ATP [cytosol] + Coenzyme A [cytosol] + H+ [periplasm] + Tetradecenoate (n-C14:1) [periplasm] → AMP [cytosol] + H+ [cytosol] + Diphosphate [cytosol] + Tetradecenoyl-CoA (n-C14:1CoA) [cytosol]. Fatty-acid-CoA ligase (tetradecenoate transport via vectoral Co-A coupling), no gene assigned.
- ATP [cytosol] + Coenzyme A [cytosol] + H+ [periplasm] + Hexadecanoate (n-C16:0) [periplasm] → AMP [cytosol] + H+ [cytosol] + Palmitoyl-CoA (n-C16:0CoA) [cytosol] + Diphosphate [cytosol]. Fatty-acid-CoA ligase (hexadecanoate transport via vectoral Co-A coupling), no gene assigned.
- H2O + Palmitoyl-CoA (n-C16:0CoA) → Coenzyme A + H+ + Hexadecanoate (n-C16:0) in the cytosol. Fatty-acid-CoA thioesterase (hexadecanoate) (EC 3.1.2.2, 3.1.2.22), encoded by WP_055986537.1.
- ATP [cytosol] + Coenzyme A [cytosol] + H+ [periplasm] + Hexadecenoate (n-C16:1) [periplasm] → AMP [cytosol] + H+ [cytosol] + Hexadecenoyl-CoA (n-C16:1CoA) [cytosol] + Diphosphate [cytosol]. Fatty-acid-CoA ligase (hexadecenoate transport via vectoral Co-A coupling), no gene assigned.
- H2O + Hexadecenoyl-CoA (n-C16:1CoA) → Coenzyme A + H+ + Hexadecenoate (n-C16:1) in the cytosol. Fatty-acid-CoA thioesterase (hexadecenoate), encoded by WP_055986537.1.
- ATP [cytosol] + Coenzyme A [cytosol] + H+ [periplasm] + Octadecanoate (n-C18:0) [periplasm] → AMP [cytosol] + H+ [cytosol] + Diphosphate [cytosol] + Stearoyl-CoA (n-C18:0CoA) [cytosol]. Fatty-acid-CoA ligase (octadecanoate transport via vectoral Co-A coupling), no gene assigned.
- ATP [cytosol] + Coenzyme A [cytosol] + H+ [periplasm] + Octadecenoate (n-C18:1) [periplasm] → AMP [cytosol] + H+ [cytosol] + Octadecenoyl-CoA (n-C18:1CoA) [cytosol] + Diphosphate [cytosol]. Fatty-acid-CoA ligase (octadecenoate transport via vectoral Co-A coupling), no gene assigned.
- Acetyl-CoA + D-Glucosamine 1-phosphate → N-Acetyl-D-glucosamine 1-phosphate + Coenzyme A + H+ in the cytosol. Glucosamine-1-phosphate N-acetyltransferase (EC 2.3.1.157, 2.3.1.4), encoded by WP_055981901.1.
- N-Acetyl-D-glucosamine 1-phosphate + H+ + UTP → Diphosphate + UDP-N-acetyl-D-glucosamine in the cytosol. UDP-N-acetylglucosamine diphosphorylase (EC 2.7.7.23), encoded by WP_055981901.1.
- Phosphoenolpyruvate + UDP-N-acetyl-D-glucosamine → Phosphate + UDP-N-acetyl-3-O-(1-carboxyvinyl)-D-glucosamine in the cytosol. UDP-N-acetylglucosamine 1-carboxyvinyltransferase (EC 2.5.1.7), encoded by WP_055984322.1.
- H+ + Nicotinamide adenine dinucleotide phosphate - reduced + UDP-N-acetyl-3-O-(1-carboxyvinyl)-D-glucosamine → Nicotinamide adenine dinucleotide phosphate + UDP-N-acetylmuramate in the cytosol. UDP-N-acetylenolpyruvoylglucosamine reductase (EC 1.3.1.98), encoded by WP_055984293.1.
- L-Alanine + ATP + UDP-N-acetylmuramate → ADP + H+ + Phosphate + UDP-N-acetylmuramoyl-L-alanine in the cytosol. UDP-N-acetylmuramoyl-L-alanine synthetase (EC 6.3.2.8), encoded by WP_055982792.1 or WP_055986008.1.
- ATP + D-Glutamate + UDP-N-acetylmuramoyl-L-alanine → ADP + H+ + Phosphate + UDP-N-acetylmuramoyl-L-alanyl-D-glutamate in the cytosol. UDP-N-acetylmuramoyl-L-alanyl-D-glutamate synthetase (EC 6.3.2.9), encoded by WP_055986018.1.
- Meso-2,6-Diaminoheptanedioate + ATP + UDP-N-acetylmuramoyl-L-alanyl-D-glutamate → ADP + H+ + Phosphate + UDP-N-acetylmuramoyl-L-alanyl-D-gamma-glutamyl-meso-2,6-diaminopimelate in the cytosol. UDP-N-acetylmuramoyl-L-alanyl-D-glutamyl-meso-2,6-diaminopimelate synthetase (EC 6.3.2.13), encoded by WP_055986023.1.
- D-Glucose 1-phosphate + H+ + UTP → Diphosphate + UDPglucose in the cytosol. UTP-glucose-1-phosphate uridylyltransferase (irreversible) (EC 2.7.7.64, 2.7.7.9), encoded by WP_055988470.1.
- D-Fructose 6-phosphate + L-Glutamine → D-Glucosamine 6-phosphate + L-Glutamate in the cytosol. Glutamine-fructose-6-phosphate transaminase (EC 2.6.1.16), encoded by WP_055982567.1.
- D-Glucosamine 1-phosphate ⇌ D-Glucosamine 6-phosphate in the cytosol. Phosphoglucosamine mutase (EC 5.4.2.10), no gene assigned.
- D-Glutamate ⇌ L-Glutamate in the cytosol. Glutamate racemase (EC 5.1.1.3), encoded by WP_055979734.1 or WP_055983442.1.
- H2O + Undecaprenyl diphosphate → H+ + Phosphate + Undecaprenyl phosphate in the cytosol. Undecaprenyl-diphosphatase, encoded by WP_055983408.1.
- GDP-D-mannose + H2O → GMP + 2 H+ + D-Mannose 1-phosphate in the cytosol. GDP-mannose phyrophosphatase (EC 3.6.1.-, 3.6.1.21), encoded by WP_055980871.1.
- GDP + H+ + D-Mannose 1-phosphate → GDP-D-mannose + Phosphate in the cytosol. Mannose-1-phosphate guanylyltransferase (GDP) (EC 2.7.7.22), encoded by WP_055985182.1 or WP_055985696.1.

Genes: WP_082505021.1, WP_002976354.1, WP_055983438.1, WP_055978775.1, WP_055983953.1, WP_055986537.1, WP_055981901.1, WP_055988470.1, WP_055980871.1, WP_055982567.1, WP_055979734.1, WP_055983442.1, WP_055985182.1, WP_055985696.1, WP_055986021.1, WP_055986023.1, WP_055984322.1, WP_055986010.1, WP_055986018.1, WP_055982792.1, WP_055986008.1, WP_055984293.1, WP_055983408.1, WP_055980706.1